filtered-Reactions.tbl (DriesClose/Validation-PaRMMoSaHN): rosmarinic acid biosynthesis I
Organism: an organism or community that the file does not name
3 reactions and 3 genes.

1. L-Tryptophan:2-oxoglutarate aminotransferase, EC 2.6.1.1, 2.6.1.57, 2.6.1.27
   2-Oxoglutarate + L-Tryptophan <-> L-Glutamate + Indolepyruvate  (cytosol)
   Genes: KDHFCO_00365 or KDHFCO_00920 or KDHFCO_10455

2. 5-Hydroxy-L-tryptophan:2-oxoglutarate aminotransferase, EC 2.6.1.1, 2.6.1.57, 2.6.1.27
   2-Oxoglutarate + 5-Hydroxy-L-tryptophan <-> L-Glutamate + 5-Hydroxyindolepyruvate  (cytosol)
   Genes: KDHFCO_00365 or KDHFCO_00920 or KDHFCO_10455

3. Ferulate:CoA ligase (AMP-forming), EC 6.2.1.34
   ATP + CoA + Ferulate -> PPi + H+ + AMP + Feruloyl-CoA  (cytosol)

Genes: KDHFCO_00365, KDHFCO_00920, KDHFCO_10455